Cardiolipin Biosynthesis CL(18:4(6Z,9Z,12Z,15Z)/18:4(6Z,9Z,12Z,15Z)/14:0/20:5(5Z,8Z,11Z,14Z,17Z)) (SMP0220032)

Organism: Homo sapiens
Category: Metabolite Pathway / Metabolic

Summary:
Cardiolipin (CL) is an important component of the inner mitochondrial membrane where it constitutes about 20% of the total lipid composition. It is essential for the optimal function of numerous enzymes that are involved in mitochondrial energy metabolism (Wikipedia). Cardiolipin biosynthesis occurs mainly in the mitochondria, but there also exists an alternative synthesis route for CDP-diacylglycerol that takes place in the endoplasmic reticulum. This second route may supplement this pathway. All membrane-localized enzymes are coloured dark green in the image. First, dihydroxyacetone phosphate (or glycerone phosphate) from glycolysis is used by the cytosolic enzyme glycerol-3-phosphate dehydrogenase [NAD(+)] to synthesize sn-glycerol 3-phosphate. Second, the mitochondrial outer membrane enzyme glycerol-3-phosphate acyltransferase esterifies an acyl-group to the sn-1 position of sn-glycerol 3-phosphate to form 1-acyl-sn-glycerol 3-phosphate (lysophosphatidic acid or LPA). Third, the enzyme 1-acyl-sn-glycerol-3-phosphate acyltransferase converts LPA into phosphatidic acid (PA or 1,2-diacyl-sn-glycerol 3-phosphate) by esterifying an acyl-group to the sn-2 position of the glycerol backbone. PA is then transferred to the inner mitochondrial membrane to continue cardiolipin synthesis. Fourth, magnesium-dependent phosphatidate cytidylyltransferase catalyzes the conversion of PA into CDP-diacylglycerol. Fifth, CDP-diacylglycerol--glycerol-3-phosphate 3-phosphatidyltransferase synthesizes phosphatidylglycerophosphate (PGP). Sixth, phosphatidylglycerophosphatase and protein-tyrosine phosphatase dephosphorylates PGP to form phosphatidylglycerol (PG). Last, cardiolipin synthase catalyzes the synthesis of cardiolipin by transferring a phosphatidyl group from a second CDP-diacylglycerol to PG. It requires a divalent metal cation cofactor.

Reactions among these elements:
1. Dihydroxyacetone phosphate + NADH => Glycerol 3-phosphate + NAD; catalyst: Glycerol-3-phosphate dehydrogenase [NAD(+)], cytoplasmic (GPD1)
2. Stearidonoyl-CoA + Glycerol 3-phosphate => Coenzyme A + LysoPA(18:4(6Z,9Z,12Z,15Z)/0:0); catalyst: Glycerol-3-phosphate acyltransferase (GPAM)
3. LysoPA(18:4(6Z,9Z,12Z,15Z)/0:0) + Stearidonoyl-CoA => Coenzyme A + PA(18:4(6Z,9Z,12Z,15Z)/18:4(6Z,9Z,12Z,15Z)); catalyst: 1-Acyl-sn-glycerol-3-phosphate acyltransferase epsilon

Proteins:
Glycerol-3-phosphate dehydrogenase [NAD(+)], cytoplasmic (GPD1, P21695); 1-Acyl-sn-glycerol-3-phosphate acyltransferase epsilon (AGPAT5, Q9NUQ2); Phosphatidate cytidylyltransferase 2 (CDS2, O95674); CDP-diacylglycerol--glycerol-3-phosphate 3-phosphatidyltransferase, mitochondrial (PGS1, Q32NB8); Phosphatidylglycerophosphatase and protein-tyrosine phosphatase 1 (PTPMT1, Q8WUK0); Cardiolipin synthase (CRLS1, Q9UJA2); Glycerol-3-phosphate acyltransferase

Genes in the diagram:
GPAM

Metabolites:
CDP-DG(14:0/20:5(5Z,8Z,11Z,14Z,17Z)); Coenzyme A; Cytidine monophosphate; Cytidine triphosphate; Dihydroxyacetone phosphate; Glycerol 3-phosphate; Hydrogen Ion; LysoPA(18:4(6Z,9Z,12Z,15Z)/0:0); NAD; NADH; PA(18:4(6Z,9Z,12Z,15Z)/18:4(6Z,9Z,12Z,15Z)); PG(16:0/16:0); Phosphate; Pyrophosphate; Stearidonoyl-CoA; Water

References:
PMID 16678169, PMID 21173190, PMID 22409430, PMID 18238778, PMID 24549054, PMID 7772607, PMID 14702039, PMID 17974005